# Cardiolipin Biosynthesis CL(16:0/20:5(5Z,8Z,11Z,14Z,17Z)/20:5(5Z,8Z,11Z,14Z,17Z)/20:5(5Z,8Z,11Z,14Z,17Z)) (SMP0083917, PW084935)

Organism: Caenorhabditis elegans
Category: Metabolic

## Description
Cardiolipin (CL) is an important component of the inner mitochondrial membrane where it constitutes about 20% of the total lipid composition. It is essential for the optimal function of numerous enzymes that are involved in mitochondrial energy metabolism (Wikipedia). Cardiolipin biosynthesis occurs mainly in the mitochondria, but there also exists an alternative synthesis route for CDP-diacylglycerol that takes place in the endoplasmic reticulum. This second route may supplement this pathway. All membrane-localized enzymes are coloured dark green in the image. First, dihydroxyacetone phosphate (or glycerone phosphate) from glycolysis is used by the cytosolic enzyme glycerol-3-phosphate dehydrogenase [NAD(+)] to synthesize sn-glycerol 3-phosphate. Second, the mitochondrial outer membrane enzyme glycerol-3-phosphate acyltransferase esterifies an acyl-group to the sn-1 position of sn-glycerol 3-phosphate to form 1-acyl-sn-glycerol 3-phosphate (lysophosphatidic acid or LPA). Third, the enzyme 1-acyl-sn-glycerol-3-phosphate acyltransferase converts LPA into phosphatidic acid (PA or 1,2-diacyl-sn-glycerol 3-phosphate) by esterifying an acyl-group to the sn-2 position of the glycerol backbone. PA is then transferred to the inner mitochondrial membrane to continue cardiolipin synthesis. Fourth, magnesium-dependent phosphatidate cytidylyltransferase catalyzes the conversion of PA into CDP-diacylglycerol. Fifth, CDP-diacylglycerol--glycerol-3-phosphate 3-phosphatidyltransferase synthesizes phosphatidylglycerophosphate (PGP). Sixth, phosphatidylglycerophosphatase and protein-tyrosine phosphatase dephosphorylates PGP to form phosphatidylglycerol (PG). Last, cardiolipin synthase catalyzes the synthesis of cardiolipin by transferring a phosphatidyl group from a second CDP-diacylglycerol to PG.

## Reactions and transport
1. NADH + Dihydroxyacetone phosphate + Hydrogen Ion => NAD + Glycerol 3-phosphate; catalyst: Glycerol-3-phosphate dehydrogenase [NAD(+)], cytoplasmic (gpdh-2)
2. Palmityl-CoA + Glycerol 3-phosphate => Coenzyme A + LPA(16:0/0:0); catalyst: Probable glycerol-3-phosphate acyltransferase, mitochondrial (acl-6)
3. Eicosapentaenoyl-CoA + LPA(16:0/0:0) => Coenzyme A + PA(16:0/20:5(5Z,8Z,11Z,14Z,17Z)); catalyst: Putative 1-acyl-sn-glycerol-3-phosphate acyltransferase acl-1 (acl-1)
4. Transport: PA(16:0/20:5(5Z,8Z,11Z,14Z,17Z)) [Mitochondrial Outer Membrane] => PA(16:0/20:5(5Z,8Z,11Z,14Z,17Z)) [Mitochondrial Inner Membrane]
5. Cytidine triphosphate + PA(16:0/20:5(5Z,8Z,11Z,14Z,17Z)) => CDP-DG(16:0/20:5(5Z,8Z,11Z,14Z,17Z)) + Pyrophosphate; catalyst: Phosphatidate cytidylyltransferase (cdgs-1); EC 2.7.7.41
6. CDP-DG(16:0/20:5(5Z,8Z,11Z,14Z,17Z)) + Glycerol 3-phosphate => Cytidine monophosphate + PGP(16:0/20:5(5Z,8Z,11Z,14Z,17Z)); catalyst: CDP-diacylglycerol--glycerol-3-phosphate 3-phosphatidyltransferase (pgs-1); EC 2.7.8.5
7. PGP(16:0/20:5(5Z,8Z,11Z,14Z,17Z)) + Water => PG(16:0/20:5(5Z,8Z,11Z,14Z,17Z)) + Phosphate; catalyst: Uncharacterized protein (F13D11.3)
8. PG(16:0/20:5(5Z,8Z,11Z,14Z,17Z)) + CDP-DG(20:5(5Z,8Z,11Z,14Z,17Z)/20:5(5Z,8Z,11Z,14Z,17Z)) => Cytidine monophosphate + CL(16:0/20:5(5Z,8Z,11Z,14Z,17Z)/20:5(5Z,8Z,11Z,14Z,17Z)/20:5(5Z,8Z,11Z,14Z,17Z)); catalyst: Probable cardiolipin synthase (CMP-forming) (crls-1)

## Linked pathways
Glycolysis via Dihydroxyacetone phosphate

## Proteins
Probable glycerol-3-phosphate dehydrogenase 2 (gpdh-2, P34517); Probable cardiolipin synthase (CMP-forming) (crls-1, O01916); Uncharacterized protein (F13D11.3, Q19388); CDP-diacylglycerol--glycerol-3-phosphate 3-phosphatidyltransferase (pgs-1, Q9BL79); Phosphatidate cytidylyltransferase (cdgs-1, P53439); Putative 1-acyl-sn-glycerol-3-phosphate acyltransferase acl-1 (acl-1, Q93841); Probable glycerol-3-phosphate acyltransferase, mitochondrial (acl-6, Q22949)

## Metabolites
CDP-DG(16:0/20:5(5Z,8Z,11Z,14Z,17Z)); CDP-DG(20:5(5Z,8Z,11Z,14Z,17Z)/20:5(5Z,8Z,11Z,14Z,17Z)); CL(16:0/20:5(5Z,8Z,11Z,14Z,17Z)/20:5(5Z,8Z,11Z,14Z,17Z)/20:5(5Z,8Z,11Z,14Z,17Z)); Coenzyme A; Cytidine monophosphate; Cytidine triphosphate; Dihydroxyacetone phosphate; Eicosapentaenoyl-CoA; Glycerol 3-phosphate; Hydrogen Ion; LPA(16:0/0:0); NAD; NADH; PA(16:0/20:5(5Z,8Z,11Z,14Z,17Z)); PG(16:0/20:5(5Z,8Z,11Z,14Z,17Z)); PGP(16:0/20:5(5Z,8Z,11Z,14Z,17Z)); Palmityl-CoA; Phosphate; Pyrophosphate; Water